Biotin metabolism - Chryseobacterium sp. PCH239
KEGG pathway chrh00780
Organism: Chryseobacterium sp. PCH239 (Prokaryotes > Bacteria > Bacteroidota > Chryseobacterium)
Genes are placed on KEGG's reference pathway by orthology. The organism may not use every step.
Class: Metabolism > Metabolism of cofactors and vitamins

Biotin biosynthesis, pimeloyl-ACP/CoA => biotin (module M00123, complete in this genome):
Step 1: Pimeloyl-[acyl-carrier protein] => 8-Amino-7-oxononanoate. Pimeloyl-[acyl-carrier protein] + L-Alanine <=> 8-Amino-7-oxononanoate + Acyl-carrier protein + CO2 (R10124, EC 2.3.1.47). Catalysed by 8-amino-7-oxononanoate synthase: KBP46_03075.
Step 2: New starting compound: Pimeloyl-CoA => 8-Amino-7-oxononanoate. Pimeloyl-CoA + L-Alanine <=> 8-Amino-7-oxononanoate + CoA + CO2 (R03210, EC 2.3.1.47). Catalysed by 8-amino-7-oxononanoate synthase: KBP46_03075.
Step 3: 8-Amino-7-oxononanoate => 7,8-Diaminononanoate. S-Adenosyl-L-methionine + 8-Amino-7-oxononanoate <=> S-Adenosyl-4-methylthio-2-oxobutanoate + 7,8-Diaminononanoate (R03231, EC 2.6.1.62). Catalysed by adenosylmethionine---8-amino-7-oxononanoate aminotransferase: bioA (KBP46_03060).
Step 4: 7,8-Diaminononanoate => Dethiobiotin. ATP + 7,8-Diaminononanoate + CO2 <=> ADP + Orthophosphate + Dethiobiotin (R03182, EC 6.3.3.3). Catalysed by dethiobiotin synthetase: bioD (KBP46_03070).
Step 5: Dethiobiotin => Biotin. Dethiobiotin + Sulfur donor + 2 S-Adenosyl-L-methionine + 2 e- + 2 H+ <=> Biotin + 2 L-Methionine + 2 5'-Deoxyadenosine (R01078, EC 2.8.1.6). Catalysed by biotin synthase: bioB (KBP46_03065).

Pimeloyl-ACP biosynthesis, BioC-BioH pathway, malonyl-ACP => pimeloyl-ACP (module M00572, partly present):
Step 1: Malonyl-[acyl-carrier protein] => Malonyl-[acp] methyl ester. Reaction R09543. No gene is listed for this step.
Step 2: Malonyl-[acp] methyl ester => 3-Ketoglutaryl-[acp] methyl ester. Malonyl-[acp] methyl ester + Malonyl-[acyl-carrier protein] <=> 3-Ketoglutaryl-[acp] methyl ester + CO2 + Acyl-carrier protein (R10115, EC 2.3.1.179, 2.3.1.41). Catalysed by 3-oxoacyl-[acyl-carrier-protein] synthase I: KBP46_16820; 3-oxoacyl-[acyl-carrier-protein] synthase II: fabF (KBP46_13810), KBP46_16895, fabF (KBP46_17875).
Step 3: 3-Ketoglutaryl-[acp] methyl ester => 3-Hydroxyglutaryl-[acp] methyl ester. 3-Ketoglutaryl-[acp] methyl ester + NADPH + H+ <=> 3-Hydroxyglutaryl-[acp] methyl ester + NADP+ (R10116, EC 1.1.1.100). Catalysed by 3-oxoacyl-[acyl-carrier protein] reductase: KBP46_05920, fabG (KBP46_15050), fabG (KBP46_16815), KBP46_23255, KBP46_23260.
Step 4: 3-Hydroxyglutaryl-[acp] methyl ester => Enoylglutaryl-[acp] methyl ester. 3-Hydroxyglutaryl-[acp] methyl ester <=> Enoylglutaryl-[acp] methyl ester + H2O (R10117, EC 4.2.1.59). Catalysed by 3-hydroxyacyl-[acyl-carrier-protein] dehydratase: KBP46_16865.
Step 5: Enoylglutaryl-[acp] methyl ester => Glutaryl-[acp] methyl ester. Enoylglutaryl-[acp] methyl ester + NADPH + H+ <=> Glutaryl-[acp] methyl ester + NADP+ (R10118, EC 1.3.1.10). Catalysed by enoyl-[acyl-carrier protein] reductase I: KBP46_05130.
Step 6: Glutaryl-[acp] methyl ester => 3-Ketopimeloyl-[acp] methyl ester. Glutaryl-[acp] methyl ester + Malonyl-[acyl-carrier protein] <=> 3-Ketopimeloyl-[acp] methyl ester + CO2 + Acyl-carrier protein (R10119, EC 2.3.1.179, 2.3.1.41). Catalysed by 3-oxoacyl-[acyl-carrier-protein] synthase I: KBP46_16820; 3-oxoacyl-[acyl-carrier-protein] synthase II: fabF, KBP46_16895.
Step 7: 3-Ketopimeloyl-[acp] methyl ester => 3-Hydroxypimeloyl-[acp] methyl ester. 3-Ketopimeloyl-[acp] methyl ester + NADPH + H+ <=> 3-Hydroxypimeloyl-[acp] methyl ester + NADP+ (R10120, EC 1.1.1.100). Catalysed by 3-oxoacyl-[acyl-carrier protein] reductase: KBP46_05920, fabG, KBP46_23255, KBP46_23260.
Step 8: 3-Hydroxypimeloyl-[acp] methyl ester => Enoylpimeloyl-[acp] methyl ester. 3-Hydroxypimeloyl-[acp] methyl ester <=> Enoylpimeloyl-[acp] methyl ester + H2O (R10121, EC 4.2.1.59). Catalysed by 3-hydroxyacyl-[acyl-carrier-protein] dehydratase: KBP46_16865.
Step 9: Enoylpimeloyl-[acp] methyl ester => Pimeloyl-[acyl-carrier protein] methyl ester. Enoylpimeloyl-[acp] methyl ester + NADPH + H+ <=> Pimeloyl-[acyl-carrier protein] methyl ester + NADP+ (R10122, EC 1.3.1.10). Catalysed by enoyl-[acyl-carrier protein] reductase I: KBP46_05130.
Step 10: Pimeloyl-[acyl-carrier protein] methyl ester => Pimeloyl-[acyl-carrier protein]. Reaction R09725. No gene is listed for this step.

Further reactions:
  8-Amino-7-(carboxyamino)nonanoate => Dethiobiotin. 8-Amino-7-(carboxyamino)nonanoate + ATP <=> Dethiobiotin + ADP + Orthophosphate (R12934, EC 6.3.3.3). Catalysed by dethiobiotin synthetase: bioD.
  Biotin => Biotinyl-5'-AMP. ATP + Biotin <=> Diphosphate + Biotinyl-5'-AMP (R01074, EC 6.3.4.15). Catalysed by BirA family transcriptional regulator, biotin operon repressor / biotin---[acetyl-CoA-carboxylase] ligase: KBP46_13615.
  Biotinyl-5'-AMP => Holo-[carboxylase]. Biotinyl-5'-AMP + Apo-[carboxylase] <=> AMP + Holo-[carboxylase] (R05145, EC 6.3.4.15). Catalysed by BirA family transcriptional regulator, biotin operon repressor / biotin---[acetyl-CoA-carboxylase] ligase: KBP46_13615.

Modules complete in this genome:
  Biotin biosynthesis, pimeloyl-ACP/CoA => biotin (M00123)
